Pathway: Type I polyketide structures - Amycolatopsis sp. BJA-103
KEGG pathway amyb01052
Organism: Amycolatopsis sp. BJA-103 (Prokaryotes > Bacteria > Actinomycetota > Amycolatopsis)
Derived from the reference map by orthology, which does not show that the pathway is active here.
Class: Metabolism > Metabolism of terpenoids and polyketides

## Genes
  BKN51_09295: 3-hydroxyacyl-CoA dehydrogenase [K16024]
  BKN51_09300: methoxymalonate biosynthesis protein [K16025]
  BKN51_09305: acyl-CoA dehydrogenase [K16026; EC 1.2.99.11]
  BKN51_09310: hypothetical protein [K16027]
